Glutathione metabolism in Neisseria meningitidis serogroup C / serotype 2a (strain ATCC 700532 / FAM18)
Subsystem of Path2Models BMID000000141443, a genome-scale metabolic model of Neisseria meningitidis serogroup C / serotype 2a (strain ATCC 700532 / FAM18). It holds 18 reactions and 19 genes.
The model assigns no subsystems; reactions are grouped by the KEGG pathway of their KEGG reaction, so a group may be only a fragment of its pathway. Arrows are two-way because the pipeline did not curate directions.

- CO(2) + D-ribulose 5-phosphate(2-) + NADPH <-> 6-phosphonatooxy-D-gluconate + NADP(+) in the intracellular. 6-phospho-D-gluconate:NADP+ 2-oxidoreductase (decarboxylating) (EC 1.1.1.-, 1.1.1.44), encoded by NMC2153 or MetaCyc_GJDX_2047_MONOMER. KEGG R01528.
- H(+) + 6-O-phosphono-D-glucono-1,5-lactone + NADPH <-> NADP(+) + beta-D-glucose 6-phosphate(2-) in the intracellular. D-glucose-6-phosphate:NADP+ 1-oxidoreductase (EC 1.1.1.49), encoded by NMC1331 or MetaCyc_GJDX_1264_MONOMER. KEGG R00835, R02736.
- CO(2) + 2-oxoglutarate + NADPH <-> NADP(+) + isocitrate(3-) in the intracellular. Isocitrate:NADP+ oxidoreductase (decarboxylating) (EC 1.1.1.42), encoded by NMC0897. KEGG R00267.
- H(+) + glutathione disulfide(2-) + NADPH <-> NADP(+) + 2 glutathione in the intracellular. glutathione:NADP+ oxidoreductase (EC 1.6.4.2, 1.8.1.7), encoded by MetaCyc_GJDX_913_MONOMER. KEGG R00115.
- hydrogen peroxide + 2 glutathione <-> glutathione disulfide(2-) + 2 H2O in the intracellular. glutathione:hydrogen-peroxide oxidoreductase (EC 1.11.1.9), encoded by NMC1547 or MetaCyc_GJDX_1460_MONOMER. KEGG R00274.
- lipid + glutathione disulfide(2-) + 2 H2O <-> alkyl hydroperoxide + 2 glutathione in the intracellular. glutathione:lipid-hydroperoxide oxidoreductase (EC 1.11.1.12), encoded by MetaCyc_GJDX_1460_MONOMER. KEGG R03167.
- H(+) + glutathione + ADP + phosphate <-> glycine + ATP + L-gamma-glutamyl-L-cysteinate(1-) in the intracellular. gamma-L-glutamyl-L-cysteine:glycine ligase (ADP-forming) (EC 6.3.2.3), encoded by NMC1477 or MetaCyc_GJDX_1392_MONOMER. KEGG R00497.
- H(+) + L-gamma-glutamyl-L-cysteinate(1-) + ADP + phosphate <-> ATP + L-cysteine zwitterion + L-glutamate in the intracellular. L-glutamate:L-cysteine gamma-ligase (ADP-forming) (EC 6.3.2.2), encoded by NMC1175 or MetaCyc_GJDX_1128_MONOMER. KEGG R00894.
- H2O + L-cysteinylglycine <-> glycine + L-cysteine zwitterion in the intracellular. L-cysteinylglycine dipeptidase (EC 3.4.11.1, 3.4.11.2, 3.4.11.23, 3.4.13.-, 3.4.13.18, 3.4.13.3), encoded by NMC1347 or NMC1489 or MetaCyc_GJDX_1277_MONOMER. KEGG R00899.
- H2O + R-S-Cysteinylglycine <-> S-alkyl-L-cysteine + glycine in the intracellular. R04951 (EC 3.4.11.1, 3.4.11.2, 3.4.11.23, 3.4.13.-), encoded by NMC1347 or NMC1489. KEGG R04951.
- H2O + R-S-Glutathione <-> H(+) + R-S-Cysteinylglycine + L-glutamate in the intracellular. (5-Glutamyl)-peptide:amino-acid 5-glutamyltransferase (EC 2.3.2.2), encoded by NMC1018. KEGG R03916.
- H2O + glutathione <-> L-cysteinylglycine + L-glutamate in the intracellular. glutathione gamma-glutamylaminopeptidase (EC 2.3.2.2, 3.4.11.4, 3.4.19.13), encoded by NMC1018. KEGG R00494.
- H(+) + an L-amino acid + glutathione <-> 5-L-glutamyl amino acid + L-cysteinylglycine in the intracellular. glutathione:L-amino-acid 5-glutamyltransferase (EC 2.3.2.2), encoded by NMC1018 or MetaCyc_GJDX_986_MONOMER. KEGG R01262.
- H(+) + an L-amino acid + 5-oxo-L-prolinate <-> 5-L-glutamyl amino acid in the intracellular. (5-L-Glutamyl)-L-amino-acid 5-glutamyltransferase (cyclizing) (EC 2.3.2.4), no gene assigned. KEGG R03749.
- 2 H2O + ATP + 5-oxo-L-prolinate <-> H(+) + ADP + L-glutamate + phosphate in the intracellular. 5-oxo-L-proline amidohydrolase (ATP-hydrolysing) (EC 3.5.2.9), no gene assigned. KEGG R00251.
- H(+) + 5'-S-methyl-5'-thioadenosine + spermine(4+) <-> spermidine(3+) + S-adenosylmethioninaminium in the intracellular. S-adenosylmethioninamine:spermidine 3-aminopropyltransferase (EC 2.5.1.16, 2.5.1.22), encoded by NMC0810. KEGG R02869.
- H(+) + spermidine(3+) + 5'-S-methyl-5'-thioadenosine <-> putrescine + S-adenosylmethioninaminium in the intracellular. S-adenosylmethioninamine:putrescine 3-aminopropyltransferase (EC 2.5.1.16), encoded by NMC0810 or MetaCyc_GJDX_789_MONOMER. KEGG R01920.
- H(+) + 5'-S-methyl-5'-thioadenosine + aminopropylcadaverine <-> S-adenosylmethioninaminium + cadaverine in the intracellular. S-adenosylmethioninamine:cadaverine 3-aminopropyltransferase (EC 2.5.1.16), encoded by NMC0810. KEGG R08359.

Genes: NMC2153, MetaCyc_GJDX_2047_MONOMER, NMC1331, MetaCyc_GJDX_1264_MONOMER, NMC0810, MetaCyc_GJDX_789_MONOMER, NMC1347, NMC1489, NMC1018, NMC1547, MetaCyc_GJDX_1460_MONOMER, NMC0897, NMC1477, MetaCyc_GJDX_1392_MONOMER, NMC1175, MetaCyc_GJDX_1128_MONOMER, MetaCyc_GJDX_1277_MONOMER, MetaCyc_GJDX_986_MONOMER, MetaCyc_GJDX_913_MONOMER